Pseudomonas_SEED_model (YongNie-PKU/GSMM-models): Phosphonate and phosphinate metabolism
Organism: an organism or community that the file does not name
3 reactions and 3 genes.
The model file names no subsystems; reactions are grouped by the subsystem or pathway that their identifiers have in BiGG, VMH, KEGG or MetaCyc, so a group may be only a fragment of its pathway.

- CTP + Ciliatine <=> PPi + H+ + CMPciliatine in the cytosol_0. CTP:ethanolamine-phosphate cytidylyltransferase (EC 2.7.7.14), encoded by QKJ34187.1.
- Pyruvate + Ciliatine <=> L-Alanine + Phosphonoacetaldehyde in the cytosol_0. (2-Aminoethyl)phosphonate:pyruvate aminotransferase (EC 2.6.1.37), encoded by ENSB:ffIRdWh0AtmfA8W.
- Phosphonoacetaldehyde + H2O => Phosphate + H+ + Acetaldehyde in the cytosol_0. 2-Phosphonoacetaldehyde phosphonohydrolase (EC 3.11.1.1), encoded by ENSB:PV49nrVXmcGaQjQ.